A KEGG organism pathway
Organism: Rhodopseudomonas palustris TIE-1 (Prokaryotes > Bacteria > Alphaproteobacteria > Rhodopseudomonas)
Derived from the reference map by orthology, which does not show that the pathway is active here.

## Reactions
* 1-Hydroxymethylnaphthalene => 1-Naphthaldehyde. 1-Hydroxymethylnaphthalene + NAD+ <=> 1-Naphthaldehyde + NADH + H+ (R06917, EC 1.1.1.1). Catalysed by S-(hydroxymethyl)glutathione dehydrogenase / alcohol dehydrogenase: Rpal_2166, Rpal_4444; alcohol dehydrogenase, propanol-preferring: Rpal_0378, Rpal_3477, Rpal_4176; alcohol dehydrogenase: Rpal_1398.
* (2-Naphthyl)methanol => 2-Naphthaldehyde. (2-Naphthyl)methanol + NAD+ <=> 2-Naphthaldehyde + NADH + H+ (R06927, EC 1.1.1.1). Catalysed by S-(hydroxymethyl)glutathione dehydrogenase / alcohol dehydrogenase: Rpal_2166, Rpal_4444; alcohol dehydrogenase, propanol-preferring: Rpal_0378, Rpal_3477, Rpal_4176; alcohol dehydrogenase: Rpal_1398.

## Compounds on the reference map, across all species
Catechol; Succinyl-CoA; 2,5-Dihydroxybenzoate; Salicylate; Naphthalene; (2-Naphthyl)methanol; 2,3-Dihydroxytoluene; Naphthalene-1,2-diol; 1-Hydroxy-2-naphthoate; cis-1,2-Dihydronaphthalene-1,2-diol; Salicylaldehyde; trans-o-Hydroxybenzylidenepyruvate; 2-Hydroxychromene-2-carboxylate; 4-Methylcatechol; 1-Methylnaphthalene; cis-1,2-Dihydroxy-1,2-dihydro-8-methylnaphthalene; 1,2-Dihydroxy-8-methylnaphthalene; 2-Hydroxy-8-methylchromene-2-carboxylate; 2-Hydroxy-3-methylbenzalpyruvate; 3-Methylsalicylaldehyde; 3-Methylsalicylate; 1-Hydroxymethylnaphthalene; 1-Naphthaldehyde; 1-Naphthoic acid; cis-1,2-Dihydroxy-1,2-dihydro-8-carboxynaphthalene; 1,2-Dihydroxy-8-carboxynaphthalene; 2-Carboxy-2-hydroxy-8-carboxychromene; 2-Hydroxy-3-carboxybenzalpyruvate; 3-Formylsalicylic acid; 2-Hydroxyisophthalic acid; 2-Methylnaphthalene; 2-Naphthaldehyde; 4-Formylsalicylic acid; 2-Naphthoic acid; cis-1,2-Dihydroxy-1,2-dihydro-7-methylnaphthalene; 4-Methylsalicylate; cis-1,2-Dihydroxy-1,2-dihydro-7-hydroxymethylnaphthalene; 1,2-Dihydroxy-7-hydroxymethylnaphthalene; 2-Hydroxy-7-hydroxymethylchromene-2-carboxylate; 2-Hydroxy-4-hydroxymethylbenzalpyruvate; 4-Hydroxymethylsalicylaldehyde; 4-Hydroxymethylsalicylate; 4-Hydroxymethylcatechol; 5,6,7,8-Tetrahydro-2-naphthoic acid; cis-2-Carboxycyclohexyl-acetic acid; Decahydro-2-naphthoic acid; Tetralin; 2-Naphtylmethylsuccinic acid; Naphthyl-2-methyl-succinyl-CoA; Naphthyl-2-methylene-succinyl-CoA; Naphthyl-2-hydroxymethyl-succinyl CoA; Naphthyl-2-oxomethyl-succinyl-CoA; 2-Naphthoyl-CoA; 1,6-Naphthalenedisulfonic acid; 2,6-Naphthalenedisulfonic acid; 1,2-Dihydroxynaphthalene-6-sulfonate; (Z)-4-(2-Hydroxy-5-sulfonatophenyl)-2-oxo-3-butenoate; 5-Sulfosalicylate; 1-Naphthalenesulfonic acid; 2-Naphthalenesulfonic acid

The pathway described above: Naphthalene degradation - Rhodopseudomonas palustris TIE-1
KEGG pathway rpt00626
Class: Metabolism > Xenobiotics biodegradation and metabolism

## Related pathways
* Tyrosine metabolism; Benzoate degradation
